A KEGG organism pathway
Organism: Bifidobacterium animalis subsp. lactis DSM 10140 (Prokaryotes > Bacteria > Actinomycetota > Bifidobacterium)
The steps and any description are KEGG's general ones. This genome's genes are matched to them by orthology.

Genes:
* long-chain-fatty-acid--CoA ligase (Balat_0678): long-chainacyl-CoA synthetase [K01897; EC 6.2.1.3]
* Balat_0771: long-chain-fatty acid CoA ligase [K01897; EC 6.2.1.3]
* Balat_1406: long-chain-fatty acid CoA ligase [K01897; EC 6.2.1.3]
* Balat_1366: hypothetical protein [K03426; EC 3.6.1.22]
* Balat_0768: isocitrate dehydrogenase [K00031; EC 1.1.1.42]

This pathway is Peroxisome - Bifidobacterium animalis subsp. lactis DSM 10140.
KEGG pathway blt04146
Class: Cellular Processes > Transport and catabolism

Peroxisomes are essential organelles that play a key role in redox signalling and lipid homeostasis. They contribute to many crucial metabolic processes such as fatty acid oxidation, biosynthesis of ether lipids and free radical detoxification. The biogenesis of peroxisomes starts with the early peroxins PEX3, PEX16 and PEX19 and proceeds via several steps. The import of membrane proteins into peroxisomes needs PEX19 for recognition, targeting and insertion via docking at PEX3. Matrix proteins in the cytosol are recognized by peroxisomal targeting signals (PTS) and transported to the docking complex at the peroxisomal membrane. Peroxisomes' deficiencies lead to severe and often fatal inherited peroxisomal disorders (PD). PDs are usually classified in two groups. The first group is disorders of peroxisome biogenesis which include Zellweger syndrome, and the second group is single peroxisomal enzyme deficiencies.
